129958.0 (lanl/friendlyNets): Purine metabolism
Organism: Carboxydothermus hydrogenoformans
56 reactions and 40 genes.
The model file names no subsystems; reactions are grouped by the subsystem or pathway that their identifiers have in BiGG, VMH, KEGG or MetaCyc, so a group may be only a fragment of its pathway.

1. XTP pyrophosphohydrolase, EC 3.6.1.-, 3.6.1.19, 3.6.1.66
   XTP + H2O => XMP + PPi + 2 H+  (cytosol)
   Genes: ABB14206.1

2. Xanthosine-5'-phosphate:L-glutamine amido-ligase (AMP-forming), EC 6.3.5.2
   H2O + ATP + L-Glutamine + XMP => PPi + AMP + L-Glutamate + 3 H+ + GMP  (cytosol)
   Genes: ABB15970.1 or ABB15970.1

3. Guanosine 5'-monophosphate phosphohydrolase, EC 3.1.3.5
   GMP + H2O => Guanosine + Phosphate  (cytosol)
   Genes: ABB14913.1 or ABB14599.1 or ABB14947.1

4. ATP:GMP phosphotransferase, EC 2.7.4.8
   ATP + H+ + GMP <=> ADP + GDP  (cytosol)
   Genes: ABB15039.1

5. Xanthosine 5'-phosphate phosphohydrolase, EC 3.1.3.5
   H2O + XMP => Xanthosine + Phosphate  (cytosol)
   Genes: ABB14599.1 or ABB14913.1 or ABB14947.1

6. IMP:NAD+ oxidoreductase, EC 1.1.1.205
   H2O + NAD + IMP <=> NADH + H+ + XMP  (cytosol)
   Genes: ABB13667.1

7. guanosine-3',5'-bis(diphosphate) 3'-diphosphohydrolase, EC 3.1.7.2
   Guanosine 3',5'-bis(diphosphate) + H2O => GDP + PPi  (cytosol)
   Genes: ABB15732.1

8. ATP:AMP phosphotransferase, EC 2.7.4.3
   ATP + AMP + H+ <=> 2 ADP  (cytosol)
   Genes: ABB16065.1

9. Adenine aminohydrolase, EC 3.5.4.2
   Adenine + H2O + H+ => NH3 + HYXN  (cytosol)
   Genes: ABB15047.1 or ABB13729.1

10. IMP:diphosphate phospho-D-ribosyltransferase, EC 2.4.2.8
   PRPP + HYXN => IMP + PPi + H+  (cytosol)
   Genes: ABB13649.1

11. IMP:L-aspartate ligase (GDP-forming), EC 6.3.4.4
   GTP + L-Aspartate + IMP => Phosphate + GDP + 2 H+ + Adenylosuccinate  (cytosol)
   Genes: ABB14742.1

12. N6-(1,2-dicarboxyethyl)AMP AMP-lyase (fumarate-forming), EC 4.3.2.2
   Adenylosuccinate <=> AMP + Fumarate  (cytosol)
   Genes: ABB14901.1 or ABB14901.1

13. 1-(5'-Phosphoribosyl)-5-amino-4-(N-succinocarboxamide)-imidazole AMP-lyase, EC 4.3.2.2
   SAICAR <=> H+ + Fumarate + AICAR  (cytosol)
   Genes: ABB14901.1

14. 1-(5'-Phosphoribosyl)-5-amino-4-imidazolecarboxamide:pyrophosphate phosphoribosyltransferase, EC 2.4.2.7
   AICAR + PPi + H+ <=> 5-Amino-4-imidazolecarboxyamide + PRPP  (cytosol)
   Genes: ABB14678.1

15. AMP:diphosphate phospho-D-ribosyltransferase, EC 2.4.2.7, 2.4.2.8
   PRPP + Adenine => PPi + AMP + H+  (cytosol)
   Genes: ABB14678.1

16. 5-phosphoribosylamine:diphosphate phospho-alpha-D-ribosyltransferase (glutamate-amidating), EC 2.4.2.14
   H2O + L-Glutamine + PRPP => 5-Phosphoribosylamine + PPi + L-Glutamate + H+  (cytosol)
   Genes: ABB14408.1

17. 5-Phospho-D-ribosylamine:glycine ligase (ADP-forming), EC 6.3.4.13
   ATP + Glycine + 5-Phosphoribosylamine => ADP + Phosphate + H+ + GAR  (cytosol)
   Genes: ABB15452.1

18. 10-Formyltetrahydrofolate:5'-phosphoribosylglycinamide formyltransferase, EC 2.1.2.2
   10-Formyltetrahydrofolate + GAR <=> H+ + Tetrahydrofolate + N-Formyl-GAR  (cytosol)
   Genes: ABB16074.1

19. 10-Formyltetrahydrofolate:5'-phosphoribosyl-5-amino-4-imidazolecarboxamide formyltransferase, EC 2.1.2.3
   10-Formyltetrahydrofolate + AICAR <=> Tetrahydrofolate + FAICAR  (cytosol)
   Genes: ABB14112.1

20. IMP 1,2-hydrolase (decyclizing), EC 2.1.2.3, 3.5.4.10
   H2O + IMP <=> FAICAR  (cytosol)
   Genes: ABB14112.1

21. 5'-Phosphoribosylformylglycinamide:L-glutamine amido-ligase (ADP-forming), EC 6.3.5.3
   H2O + ATP + L-Glutamine + N-Formyl-GAR => ADP + Phosphate + L-Glutamate + H+ + 5'-Phosphoribosylformylglycinamidine  (cytosol)
   Genes: ABB15223.1 and ABB14844.1 and ABB13718.1

22. 2-(Formamido)-N1-(5-phosphoribosyl)acetamidine cyclo-ligase (ADP-forming), EC 6.3.3.1
   5'-Phosphoribosylformylglycinamidine + ATP => AIR + ADP + Phosphate + H+  (cytosol)
   Genes: ABB15319.1

23. GMP:diphosphate 5-phospho-alpha-D-ribosyltransferase, EC 2.4.2.22, 2.4.2.7, 2.4.2.8
   Guanine + PRPP => PPi + H+ + GMP  (cytosol)
   Genes: ABB13649.1

24. Inosine 5'-monophosphate phosphohydrolase, EC 3.1.3.5, 3.1.3.99
   H2O + IMP => Inosine + Phosphate  (cytosol)
   Genes: ABB14599.1 or ABB14947.1 or ABB14913.1

25. hypoxanthine:NAD+ oxidoreductase, EC 1.17.1.4
   H2O + NAD + HYXN <=> XAN + NADH + H+  (cytosol)
   Genes: ABB14133.1 or ABB14873.1

26. xanthine:NAD+ oxidoreductase, EC 1.1.1.204, 1.17.1.4
   H2O + NAD + XAN => Urate + NADH + H+  (cytosol)
   Genes: ABB14873.1 and ABB14133.1

27. 2'-Deoxyguanosine 5'-triphosphate:oxydized-thioredoxin 2'-oxidoreductase, EC 1.17.4.2
   GTP + trdrd => H2O + dGTP + trdox  (cytosol)
   Genes: ABB15322.1

28. dGTP:pyruvate 2-O-phosphotransferase, EC 2.7.1.40
   dGTP + Pyruvate <=> dGDP + Phosphoenolpyruvate + H+  (cytosol)
   Genes: ABB14595.1

29. dATP:pyruvate 2-O-phosphotransferase, EC 2.7.1.40
   Pyruvate + dATP <=> Phosphoenolpyruvate + H+ + dADP  (cytosol)
   Genes: ABB14595.1

30. ATP:dAMP phosphotransferase, EC 2.7.4.11, 2.7.4.3
   dAMP + ATP + H+ <=> ADP + dADP  (cytosol)
   Genes: ABB16065.1

31. ATP:dADP phosphotransferase, EC 2.7.4.6
   ATP + dADP <=> ADP + dATP  (cytosol)
   Genes: ABB15304.1

32. ATP:(d)GMP phosphotransferase, EC 2.7.4.12, 2.7.4.8
   ATP + H+ + dGMP <=> ADP + dGDP  (cytosol)
   Genes: ABB15039.1

33. ATP:dGDP phosphotransferase, EC 2.7.4.6
   ATP + dGDP <=> ADP + dGTP  (cytosol)
   Genes: ABB15304.1

34. 2'-Deoxyguanosine 5'-triphosphate diphosphohydrolase, EC 3.6.1.-, 3.6.1.19
   H2O + dGTP => PPi + 2 H+ + dGMP  (cytosol)
   Genes: ABB15258.1

35. 2'-Deoxyguanosine 5'-monophosphate phosphohydrolase, EC 3.1.3.5
   dGMP + H2O => Deoxyguanosine + Phosphate  (cytosol)
   Genes: ABB14947.1 or ABB14599.1 or ABB14913.1

36. ATP:GDP phosphotransferase, EC 2.7.4.6
   ATP + GDP <=> ADP + GTP  (cytosol)
   Genes: ABB15304.1

37. Adenosine 5'-monophosphate phosphohydrolase, EC 3.1.3.5
   H2O + AMP => Adenosine + Phosphate  (cytosol)
   Genes: ABB14599.1 or ABB14913.1

38. ATP:adenosine 5'-phosphotransferase, EC 2.7.1.20, 2.7.1.74
   ATP + Adenosine => ADP + AMP + H+  (cytosol)

39. 5-carboxyamino-1-(5-phospho-D-ribosyl)imidazole carboxymutase, EC 5.4.99.18
   5-phosphoribosyl-5-carboxyaminoimidazole <=> 5'-Phosphoribosyl-4-carboxy-5-aminoimidazole  (cytosol)
   Genes: ABB14964.1

40. 1-(5-Phosphoribosyl)-5-amino-4-carboxyimidazole:L-aspartate ligase (ADP-forming), EC 6.3.2.6
   5'-Phosphoribosyl-4-carboxy-5-aminoimidazole + ATP + L-Aspartate => SAICAR + ADP + Phosphate + H+  (cytosol)
   Genes: ABB14298.1

41. ATP:IDP phosphotransferase, EC 2.7.4.6
   IDP + ATP <=> ADP + ITP  (cytosol)
   Genes: ABB15304.1

42. Inosine 5'-triphosphate pyrophosphohydrolase, EC 3.6.1.-, 3.6.1.19, 3.6.1.8
   ITP + H2O => PPi + 2 H+ + IMP  (cytosol)
   Genes: ABB14206.1

43. ADPribose ribophosphohydrolase, EC 3.6.1.-, 3.6.1.13, 3.6.1.21
   ADPribose + H2O => AMP + 2 H+ + ribose-5-phosphate  (cytosol)
   Genes: ABB16085.1

44. ATP:sulfate adenylyltransferase, EC 2.7.7.4
   Sulfate + ATP => PPi + APS  (cytosol)
   Genes: ABB15092.1

45. ATP:adenylylsulfate 3'-phosphotransferase, EC 2.7.1.25
   APS + ATP => 3-phosphoadenylylsulfate + ADP + H+  (cytosol)
   Genes: ABB15929.1

46. GTP:pyruvate 2-O-phosphotransferase, EC 2.7.1.40
   Pyruvate + GTP => GDP + Phosphoenolpyruvate + H+  (cytosol)
   Genes: ABB14595.1

47. ATP:GTP 3'-diphosphotransferase, EC 2.7.6.5
   ATP + GTP => Guanosine 5'-triphosphate,3'-diphosphate + AMP + 2 H+  (cytosol)
   Genes: ABB15732.1

48. GTP phosphohydrolase (vesicle-releasing), EC 3.6.1.15, 3.6.1.5, 3.6.5.1
   H2O + GTP => Phosphate + GDP + H+  (cytosol)
   Genes: ABB13979.1

49. 2'-Deoxyadenosine 5'-monophosphate phosphohydrolase, EC 3.1.3.5
   H2O + dAMP => Deoxyadenosine + Phosphate  (cytosol)
   Genes: ABB14599.1 or ABB14913.1 or ABB14947.1

50. GTP diphosphohydrolase (diphosphate-forming), EC 3.6.1.19, 3.6.1.8
   H2O + GTP => PPi + 2 H+ + GMP  (cytosol)
   Genes: ABB15258.1

51. 2'-Deoxyguanosine 5'-diphosphate:oxidized-thioredoxin 2'-oxidoreductase, EC 1.17.4.1
   GDP + trdrd => H2O + dGDP + trdox  (cytosol)
   Genes: ABB14810.1 or ABB14063.1 or ABB13912.1 or ABB14266.1

52. ATP diphosphohydrolase (diphosphate-forming), EC 3.6.1.8
   H2O + ATP => PPi + AMP + 2 H+  (cytosol)
   Genes: ABB15258.1

53. 2'-Deoxyinosine-5'-triphosphate pyrophosphohydrolase, EC 3.6.1.-, 3.6.1.19
   dITP + H2O => dIMP + PPi + 2 H+  (cytosol)
   Genes: ABB14206.1

54. 2'-Deoxyadenosine 5'-triphosphate:oxydized-thioredoxin 2'-oxidoreductase, EC 1.17.4.2
   ATP + trdrd => H2O + dATP + trdox  (cytosol)
   Genes: ABB15322.1

55. (S)(+)-Allantoin amidohydrolase, EC 3.5.2.5
   (S)-(+)-allantoin + H2O => H+ + Allantoate  (cytosol)
   Genes: ABB14968.1

56. rxn04457
   5-Hydroxy-2-oxo-4-ureido-2,5-dihydro-1H-imidazole-5-carboxylate => (R)-Allantoin + CO2  (cytosol)

Genes: ABB13649.1, ABB14901.1, ABB14678.1, ABB14133.1, ABB14873.1, ABB14206.1, ABB15929.1, ABB15732.1, ABB16065.1, ABB15047.1, ABB13729.1, ABB14913.1, ABB14599.1, ABB14947.1, ABB14595.1, ABB15970.1, ABB15322.1, ABB14408.1, ABB15304.1, ABB14742.1, ABB15039.1, ABB14298.1, ABB14112.1, ABB14964.1, ABB16085.1, ABB15452.1, ABB15092.1, ABB15319.1, ABB13667.1, ABB13979.1, ABB15258.1, ABB15223.1, ABB14844.1, ABB13718.1, ABB14810.1, ABB14063.1, ABB13912.1, ABB14266.1, ABB16074.1, ABB14968.1